412418.11 (emmamglass/PATHGENN): D-Glutamine and D-glutamate metabolism
Organism: Borrelia recurrentis A1
4 reactions and 4 genes.
The model file names no subsystems; reactions are grouped by the subsystem or pathway that their identifiers have in BiGG, VMH, KEGG or MetaCyc, so a group may be only a fragment of its pathway.
The model names genes by KEGG entries, such as hht:F506_08165. These are probably homologs, not this organism's own genes.

1. D-Glutamine amidohydrolase (rxn01153_c), EC 3.5.1.2, 3.5.1.35, 3.5.1.38
   D-Glutamine + H2O → NH3 + D-Glutamate  (cytosol)
   Genes: hht:F506_08165

2. UDP-N-acetylmuramoyl-L-alanine:D-glutamate ligase(ADP-forming) (rxn02008_c), EC 6.3.2.9
   UDP-N-acetylmuramoyl-L-alanine + ATP + D-Glutamate → UDP-N-acetylmuramoyl-L-alanyl-D-glutamate + ADP + Phosphate + H+  (cytosol)
   Genes: bre:BRE_590

3. Glutamate Racemase (rxn00193_c), EC 5.1.1.3
   L-Glutamate ⇌ D-Glutamate  (cytosol)
   Genes: bre:BRE_102

4. UDP-N-acetylmuramate:L-alanine ligase (ADP-forming) (rxn02286_c), EC 6.3.2.8
   ATP + L-Alanine + UDP-MurNAc → ADP + Phosphate + H+ + UDP-N-acetylmuramoyl-L-alanine  (cytosol)
   Genes: bre:BRE_827

Genes: hht:F506_08165, bre:BRE_590, bre:BRE_827, bre:BRE_102